Organism: Bos taurus
Category: Metabolite Pathway / Metabolic
Propagated by homology from SMP0025858

Summary
A triglyceride (TG, triacylglycerol, TAG, or triacylglyceride) is an ester derived from glycerol and three fatty acids. Triglycerides are the main constituents of body fat in humans and other animals, as well as vegetable fat. They are also present in the blood to enable the bidirectional transference of adipose fat and blood glucose from the liver, and are a major component of human skin oils. (Wikipedia) De novo biosynthesis of triglycerides is also known as the phosphatidic acid pathway, and it is mainly associated with the liver and adipose tissue. All membrane-localized enzymes are coloured dark green in the image. First, dihydroxyacetone phosphate (or glycerone phosphate) from glycolysis is used by the cytosolic enzyme glycerol-3-phosphate dehydrogenase [NAD(+)] to synthesize sn-glycerol 3-phosphate. Second, the mitochondrial outer membrane enzyme glycerol-3-phosphate acyltransferase esterifies an acyl-group to the sn-1 position of sn-glycerol 3-phosphate to form 1-acyl-sn-glycerol 3-phosphate (lysophosphatidic acid or LPA). The next three steps are localized to the endoplasmic reticulum membrane. The enzyme 1-acyl-sn-glycerol-3-phosphate acyltransferase converts LPA into phosphatidic acid (1,2-diacyl-sn-glycerol 3-phosphate) by esterifying an acyl-group to the sn-2 position of the glycerol backbone. Next, magnesium-dependent phosphatidate phosphatase catalyzes the conversion of phosphatidic acid into diacylglycerol. Last, the enzyme diacylglycerol O-acyltransferase synthesizes triacylglycerol from diacylglycerol and a fatty acyl-CoA.

Proteins
Glycerol-3-phosphate dehydrogenase [NAD(+)], cytoplasmic (GPD1, Q5EA88)

Metabolites
Coenzyme A; DG(18:4(6Z,9Z,12Z,15Z)/22:2(13Z,16Z)/0:0); Dihydroxyacetone phosphate; Docosadienoyl-CoA; Glycerol 3-phosphate; Hydrogen Ion; LysoPA(18:4(6Z,9Z,12Z,15Z)/0:0); NAD; NADH; PA(18:4(6Z,9Z,12Z,15Z)/22:2(13Z,16Z)); Phosphate; Stearidonoyl-CoA; TG(18:4(6Z,9Z,12Z,15Z)/22:2(13Z,16Z)/18:4(6Z,9Z,12Z,15Z)); Water

Reactions among these elements
1. Dihydroxyacetone phosphate + NADH => Glycerol 3-phosphate + NAD; catalyst: Glycerol-3-phosphate dehydrogenase [NAD(+)], cytoplasmic (GPD1)
2. Stearidonoyl-CoA + Glycerol 3-phosphate => Coenzyme A + LysoPA(18:4(6Z,9Z,12Z,15Z)/0:0); catalyst: Glycerol-3-phosphate acyltransferase (GNPAT)
3. LysoPA(18:4(6Z,9Z,12Z,15Z)/0:0) + Docosadienoyl-CoA => Coenzyme A + PA(18:4(6Z,9Z,12Z,15Z)/22:2(13Z,16Z)); catalyst: 1-Acyl-sn-glycerol-3-phosphate acyltransferase (AGPAT1)
4. PA(18:4(6Z,9Z,12Z,15Z)/22:2(13Z,16Z)) + Water => DG(18:4(6Z,9Z,12Z,15Z)/22:2(13Z,16Z)/0:0) + Phosphate; catalyst: Phosphatidate phosphatase
5. DG(18:4(6Z,9Z,12Z,15Z)/22:2(13Z,16Z)/0:0) + Stearidonoyl-CoA => TG(18:4(6Z,9Z,12Z,15Z)/22:2(13Z,16Z)/18:4(6Z,9Z,12Z,15Z)) + Coenzyme A; catalyst: Diacylglycerol O-acyltransferase

References
PMID 16305752, PMID 16276094, PMID 11860120, PMID 19393038, PMID 11827942, PMID 12077321

Pathway: De Novo Triacylglycerol Biosynthesis TG(18:4(6Z,9Z,12Z,15Z)/22:2(13Z,16Z)/18:4(6Z,9Z,12Z,15Z)) (SMP0158017)